iLJ478_20260310_9764 (ranaabarghout/kinGEMs): Transport
Organism: Thermotoga maritima MSB8
62 reactions and 103 genes.
The model file names no subsystems; reactions are grouped by the subsystem or pathway that their identifiers have in BiGG, VMH, KEGG or MetaCyc, so a group may be only a fragment of its pathway.

- L-Arabinose [extracellular space] + ATP [cytosol] + H2O [cytosol] → ADP [cytosol] + L-Arabinose [cytosol] + H+ [cytosol] + Phosphate [cytosol]. L-arabinose transport via ABC system (EC 3.6.3.17), no gene assigned.
- Cytosine [extracellular space] + H+ [extracellular space] → Cytosine [cytosol] + H+ [cytosol]. Cytosine transport in via proton symport, no gene assigned.
- ATP [cytosol] + H2O [cytosol] + H+ [cytosol] → ADP [cytosol] + 2 H+ [extracellular space] + Phosphate [cytosol]. H+-exporting ATPase (EC 3.6.3.6), encoded by TM1612 and TM1616 and atpC and TM1610 and TM1615 and TM1614 and TM1611 and TM1613.
- ATP [cytosol] + Cellulose (n=6 repeating units) [extracellular space] + H2O [cytosol] → ADP [cytosol] + Cellulose (n=6 repeating units) [cytosol] + H+ [cytosol] + Phosphate [cytosol]. Oligo-cellulose (6) transport via ABC system, encoded by TM1226 and TM1222 and TM1221 and TM1220 and TM1219.
- ATP [cytosol] + Cellulose (n=4 repeating units) [extracellular space] + H2O [cytosol] → ADP [cytosol] + Cellulose (n=4 repeating units) [cytosol] + H+ [cytosol] + Phosphate [cytosol]. Oligo-cellulose transport via ABC system, encoded by TM1226 and TM1222 and TM1221 and TM1220 and TM1219.
- ATP [cytosol] + Cellobiose [extracellular space] + H2O [cytosol] → ADP [cytosol] + Cellobiose [cytosol] + H+ [cytosol] + Phosphate [cytosol]. Cellobiose transport via ATP transporter, encoded by (TM0031 and TM0030 and TM0029 and TM0028 and TM0027) or (TM1226 and TM1222 and TM1221 and TM1220 and TM1219).
- L-Alanine [extracellular space] + ATP [cytosol] + H2O [cytosol] → ADP [cytosol] + L-Alanine [cytosol] + H+ [cytosol] + Phosphate [cytosol]. L-alanine transport via ABC system, encoded by TM1139 and TM1138 and TM1136 and TM1135 and TM1137.
- ATP [cytosol] + D-Fructose [extracellular space] + H2O [cytosol] → ADP [cytosol] + D-Fructose [cytosol] + H+ [cytosol] + Phosphate [cytosol]. Fructose transport via ATP transporter, no gene assigned.
- ATP [cytosol] + Iron (Fe3+) [extracellular space] + H2O [cytosol] → ADP [cytosol] + Iron (Fe3+) [cytosol] + H+ [cytosol] + Phosphate [cytosol]. Iron (III) transport via ABC system (EC 3.6.3.30), encoded by (TM0191 and TM0189 and TM0190) or (TM0078 and TM0080 and TM0079).
- ATP [cytosol] + Glucomannan (n=6 repeat units, glc beta-1,4 man) [extracellular space] + H2O [cytosol] → ADP [cytosol] + Glucomannan (n=6 repeat units, glc beta-1,4 man) [cytosol] + H+ [cytosol] + Phosphate [cytosol]. Glucomannan transport via ABC system, encoded by TM1746 and TM1747 and TM1748 and TM1749 and TM1750.
- ATP [cytosol] + Glucomannan (n=4 repeat units, glc beta-1,4 man) [extracellular space] + H2O [cytosol] → ADP [cytosol] + Glucomannan (n=4 repeat units, glc beta-1,4 man) [cytosol] + H+ [cytosol] + Phosphate [cytosol]. Glucomannan transport via ABC system, encoded by TM1746 and TM1747 and TM1748 and TM1749 and TM1750.
- ATP [cytosol] + Galactomannan(n=6 repeat units mannose, alpha-1,4 man) [extracellular space] + H2O [cytosol] → ADP [cytosol] + Galactomannan(n=6 repeat units mannose, alpha-1,4 man) [cytosol] + H+ [cytosol] + Phosphate [cytosol]. Galactomannan transport via ABC system, encoded by TM1746 and TM1747 and TM1748 and TM1749 and TM1750.
- ATP [cytosol] + Galactomannan(n=4 repeat units mannose, alpha-1,4 man) [extracellular space] + H2O [cytosol] → ADP [cytosol] + Galactomannan(n=4 repeat units mannose, alpha-1,4 man) [cytosol] + H+ [cytosol] + Phosphate [cytosol]. Galactomannan transport via ABC system, encoded by TM1746 and TM1747 and TM1748 and TM1749 and TM1750.
- ATP [cytosol] + D-Galactose [extracellular space] + H2O [cytosol] → ADP [cytosol] + D-Galactose [cytosol] + H+ [cytosol] + Phosphate [cytosol]. D-galactose transport via ABC system (EC 3.6.3.17), encoded by TM1204 and TM1203 and TM1202.
- ATP [cytosol] + D-Glucose [extracellular space] + H2O [cytosol] → ADP [cytosol] + D-Glucose [cytosol] + H+ [cytosol] + Phosphate [cytosol]. D-glucose transport via ABC system (EC 3.6.3.17), encoded by TM1204 and TM1203 and TM1202.
- ATP [cytosol] + H2O [cytosol] + D-Mannose [extracellular space] → ADP [cytosol] + H+ [cytosol] + D-Mannose [cytosol] + Phosphate [cytosol]. Mannose transport via ABC transporter, no gene assigned.
- ATP [cytosol] + H2O [cytosol] + L-Leucine [extracellular space] → ADP [cytosol] + H+ [cytosol] + L-Leucine [cytosol] + Phosphate [cytosol]. L-leucine transport via ABC system, encoded by TM1139 and TM1138 and TM1136 and TM1135 and TM1137.
- ATP [cytosol] + H2O [cytosol] + L-Isoleucine [extracellular space] → ADP [cytosol] + H+ [cytosol] + L-Isoleucine [cytosol] + Phosphate [cytosol]. L-isoleucine transport via ABC system, encoded by TM1139 and TM1138 and TM1136 and TM1135 and TM1137.
- ATP [cytosol] + Beta-1,3/1,4-glucan (Barley, n=6, Glc beta1->3,4 Glc) [extracellular space] + H2O [cytosol] → ADP [cytosol] + Beta-1,3/1,4-glucan (Barley, n=6, Glc beta1->3,4 Glc) [cytosol] + H+ [cytosol] + Phosphate [cytosol]. Glucan transport via ATP transporter, encoded by TM0300 and TM0301 and TM0302 and TM0303 and TM0304.
- ATP [cytosol] + Beta-1,3/1,4-glucan (Barley, n=4, Glc beta1->3,4 Glc) [extracellular space] + H2O [cytosol] → ADP [cytosol] + Beta-1,3/1,4-glucan (Barley, n=4, Glc beta1->3,4 Glc) [cytosol] + H+ [cytosol] + Phosphate [cytosol]. Glucan transport via ATP transporter, encoded by TM0300 and TM0301 and TM0302 and TM0303 and TM0304.
- ATP [cytosol] + H2O [cytosol] + Laminaribiose [extracellular space] → ADP [cytosol] + H+ [cytosol] + Laminaribiose [cytosol] + Phosphate [cytosol]. Laminoribiose transport via ABC-transporter, encoded by (TM0031 and TM0030 and TM0029 and TM0028 and TM0027) or (TM1204 and TM1203 and TM1202).
- ATP [cytosol] + Glycerol 3-phosphate [extracellular space] + H2O [cytosol] → ADP [cytosol] + Glycerol 3-phosphate [cytosol] + H+ [cytosol] + Phosphate [cytosol]. Sn-Glycerol 3-phosphate transport via ABC system (EC 3.6.3.20), encoded by TM1121 and TM1120 and TM1122.
- ATP [cytosol] + H2O [cytosol] + Maltotriose [extracellular space] → ADP [cytosol] + H+ [cytosol] + Maltotriose [cytosol] + Phosphate [cytosol]. Maltotriose transport via ABC system (EC 3.6.3), encoded by (TM1839 and TM_1837 and TM1836) or (TM1204 and TM1203 and TM1202).
- ATP [cytosol] + H2O [cytosol] + Bicarbonate [extracellular space] → ADP [cytosol] + H+ [cytosol] + Bicarbonate [cytosol] + Phosphate [cytosol]. Bicarbonate transport via ABC, encoded by TM0202 and TM0204 and TM0203.
- ATP [cytosol] + H2O [cytosol] + Melibiose [extracellular space] → ADP [cytosol] + H+ [cytosol] + Melibiose [cytosol] + Phosphate [cytosol]. Melibiose transport via ABC system (import), encoded by TM1204 and TM1203 and TM1202.
- H+ [extracellular space] + Oxalate [extracellular space] → H+ [cytosol] + Oxalate [cytosol]. Oxalate transport in via proton symport, no gene assigned.
- ATP [cytosol] + H2O [cytosol] + Myo-Inositol [extracellular space] → ADP [cytosol] + H+ [cytosol] + Myo-Inositol [cytosol] + Phosphate [cytosol]. Inositol transport in via ABC transport, encoded by TM0418 and TM0419 and TM0420 and TM0421.
- ATP [cytosol] + H2O [cytosol] + Lactose [extracellular space] → ADP [cytosol] + H+ [cytosol] + Lactose [cytosol] + Phosphate [cytosol]. Lactose transport via ABC system (import), encoded by TM1194 and TM1196 and TM1197 and TM1198 and TM1199.
- Potassium [extracellular space] → Potassium [cytosol]. Potassium transport via uniport (facilitated diffusion), encoded by trkA and TM1089.
- H+ [extracellular space] + Xanthine [extracellular space] → H+ [cytosol] + Xanthine [cytosol]. Xanthine transport in via proton symport, no gene assigned.
- ATP [cytosol] + H2O [cytosol] + Spermidine [extracellular space] → ADP [cytosol] + H+ [cytosol] + Phosphate [cytosol] + Spermidine [cytosol]. Spermidine transport via ABC system (EC 3.6.3.31), encoded by TM1376 and TM1377 and TM1378 and TM1375.
- ATP [cytosol] + H2O [cytosol] + Trehalose [extracellular space] → ADP [cytosol] + H+ [cytosol] + Phosphate [cytosol] + Trehalose [cytosol]. Trehalose  transport via ABC system, encoded by TM1839 and TM_1837 and TM1836.
- ATP [cytosol] + H2O [cytosol] + Phosphate [extracellular space] → ADP [cytosol] + H+ [cytosol] + 2 Phosphate [cytosol]. Phosphate transport via ABC system (EC 3.6.3.27), encoded by TM1262 and TM1261 and TM1263 and TM1264.
- ATP [cytosol] + H2O [cytosol] + D-Ribose [extracellular space] → ADP [cytosol] + H+ [cytosol] + Phosphate [cytosol] + D-Ribose [cytosol]. D-ribose transport via ABC system (EC 3.6.3.17), encoded by TM0956 and TM0958 and TM0955 and TM0959.
- H2O [cytosol] + Sodium [cytosol] + Diphosphate [cytosol] → H+ [cytosol] + Sodium [extracellular space] + 2 Phosphate [cytosol]. Inorganic diphosphatase (sodium translocation), encoded by hppA.
- ATP [cytosol] + H2O [cytosol] + L-Valine [extracellular space] → ADP [cytosol] + H+ [cytosol] + Phosphate [cytosol] + L-Valine [cytosol]. L-valine transport via ABC system, encoded by TM1139 and TM1138 and TM1136 and TM1135 and TM1137.
- ATP [cytosol] + H2O [cytosol] + L-Rhamnose [extracellular space] → ADP [cytosol] + H+ [cytosol] + Phosphate [cytosol] + L-Rhamnose [cytosol]. L-rhamnose transport (ATP-dependent), encoded by TM1067 and TM1066 and TM1065 and TM1064 and TM1063.
- ATP [cytosol] + H2O [cytosol] + Putrescine [extracellular space] → ADP [cytosol] + H+ [cytosol] + Phosphate [cytosol] + Putrescine [cytosol]. Putrescine transport via ABC system (EC 3.6.3.31), encoded by TM1376 and TM1377 and TM1378 and TM1375.
- ATP [cytosol] + H2O [cytosol] + Maltose [extracellular space] → ADP [cytosol] + H+ [cytosol] + Maltose [cytosol] + Phosphate [cytosol]. Maltose transport via ABC system (EC 3.6.3.19), encoded by (TM1204 and TM1203 and TM1202) or (TM1839 and TM_1837 and TM1836).
- ATP [cytosol] + H2O [cytosol] + Mannobiose (beta-1,4) [extracellular space] → ADP [cytosol] + H+ [cytosol] + Mannobiose (beta-1,4) [cytosol] + Phosphate [cytosol]. Mannobiose transport via ABC transporter, encoded by (TM1223 and TM1222 and TM1221 and TM1220 and TM1219) or (TM1226 and TM1222 and TM1221 and TM1220 and TM1219).
- ATP [cytosol] + H2O [cytosol] + Mannotriose (beta-1,4) [extracellular space] → ADP [cytosol] + H+ [cytosol] + Mannotriose (beta-1,4) [cytosol] + Phosphate [cytosol]. Mannotriose transport via ABC transporter, encoded by TM1226 and TM1222 and TM1221 and TM1220 and TM1219.
- ATP [cytosol] + H2O [cytosol] + Mannotetraose [extracellular space] → ADP [cytosol] + H+ [cytosol] + Mannotetraose [cytosol] + Phosphate [cytosol]. Mannotetraose transport via ABC transporter, encoded by TM1226 and TM1222 and TM1221 and TM1220 and TM1219.
- ATP [cytosol] + H2O [cytosol] + Xylotriose [extracellular space] → ADP [cytosol] + H+ [cytosol] + Phosphate [cytosol] + Xylotriose [cytosol]. Xylotriose ABC transport, encoded by TM0071 and TM0072 and TM0073 and TM0074 and TM0075.
- ATP [cytosol] + H2O [cytosol] + Xylobiose [extracellular space] → ADP [cytosol] + H+ [cytosol] + Phosphate [cytosol] + Xylobiose [cytosol]. Xylobiose ABC transport, encoded by TM0071 and TM0072 and TM0073 and TM0074 and TM0075.
- ATP [cytosol] + H2O [cytosol] + Xylan (4 backbone units, 1 glcur side chain) [extracellular space] → ADP [cytosol] + H+ [cytosol] + Phosphate [cytosol] + Xylan (4 backbone units, 1 glcur side chain) [cytosol]. Oligo-xylan ABC transport, encoded by (TM0071 and TM0072 and TM0073 and TM0074 and TM0075) or (TM0060 and TM0056 and TM0057 and TM0058 and TM0059).
- ATP [cytosol] + H2O [cytosol] + D-Xylose [extracellular space] → ADP [cytosol] + H+ [cytosol] + Phosphate [cytosol] + D-Xylose [cytosol]. D-xylose transport via ABC system, encoded by (TM0112 and TM0114 and TM0115) or (TM0071 and TM0072 and TM0073 and TM0074 and TM0075) or (TM0060 and TM0056 and TM0057 and TM0058 and TM0059).
- ATP [cytosol] + H2O [cytosol] + Zinc [extracellular space] → ADP [cytosol] + H+ [cytosol] + Phosphate [cytosol] + Zinc [cytosol]. Zinc transport via ABC system (EC 3.6.3.5), encoded by TM0123 and TM0125 and TM0124.
- Acetate [cytosol] + H+ [cytosol] → Acetate [extracellular space] + H+ [extracellular space]. ACt2r_reverse, no gene assigned.
- CO2 [cytosol] → CO2 [extracellular space]. CO2t_reverse, encoded by S_0001.
- H2O [cytosol] → H2O [extracellular space]. H2Ot_reverse, encoded by S_0001.
- Glycerol [extracellular space] → Glycerol [cytosol]. GLYCt_reverse, encoded by TM1429.
- Ammonium [cytosol] → Ammonium [extracellular space]. NH4t_reverse, encoded by TM0402.
- H+ [cytosol] + Xanthosine [cytosol] → H+ [extracellular space] + Xanthosine [extracellular space]. XTSNt2_reverse, no gene assigned.
- Uracil [cytosol] → Uracil [extracellular space]. URAt_reverse, encoded by TM0819.
- Hydrogen sulfide [cytosol] → Hydrogen sulfide [extracellular space]. H2s transport (diffusion), encoded by S_0001.
- Hydrogen sulfide [extracellular space] → Hydrogen sulfide [cytosol]. H2St1_reverse, encoded by S_0001.
- Hydrogen [cytosol] → Hydrogen [extracellular space]. Hydrogen transport, no gene assigned.
- Hydrogen [extracellular space] → Hydrogen [cytosol]. H2td_reverse, no gene assigned.
- Magnesium [cytosol] → Magnesium [extracellular space]. Magnesium transport in/out via permease (no H+), encoded by TM1161 or TM0561.
- Magnesium [extracellular space] → Magnesium [cytosol]. MGt5_reverse, encoded by TM1161 or TM0561.
- Sulfur [extracellular space] → Sulfur [cytosol]. Sulfur diffusion, encoded by S_0001.
- Sulfur [cytosol] → Sulfur [extracellular space]. St_reverse, encoded by S_0001.